Generated from BioCyc Pathway/Genome Database (bioasp/shogen): superpathway of purine nucleotides de novo biosynthesis II
Organism: an organism or community that the file does not name
27 reactions.
The model file names no subsystems; reactions are grouped by the subsystem or pathway that their identifiers have in BiGG, VMH, KEGG or MetaCyc, so a group may be only a fragment of its pathway.

reaction | equation | compartment | EC | gene rule | PMID
RXN0-745 | ATP: C10H12N5O13P3 + a reduced flavodoxin: C17H21N4O9P => dATP: C10H12N5O12P3 + an oxidized flavodoxin: C17H19N4O9P + H2O: H2O | CCO-CYTOSOL | - | - | -
5'-Phosphoribosylformylglycinamide:L-glutamine amido-ligase | ATP: C10H12N5O13P3 + 5'-phosphoribosyl-N-formylglycineamide: C8H13N2O9P + L-glutamine: C5H10N2O3 + H2O: H2O => H+: H + ADP: C10H12N5O10P2 + phosphate: HO4P + 5-phosphoribosyl-N-formylglycineamidine: C8H15N3O8P + L-glutamate: C5H8NO4 | CCO-CYTOSOL | - | - | -
ATP:(d)GMP phosphotransferase | GMP: C10H12N5O8P + ATP: C10H12N5O13P3 <=> GDP: C10H12N5O11P2 + ADP: C10H12N5O10P2 | CCO-CYTOSOL | - | - | -
RXN0-747 | ADP: C10H12N5O10P2 + a reduced NrdH glutaredoxin-like protein: => dADP: C10H12N5O9P2 + an oxidized NrdH glutaredoxin-like protein: + H2O: H2O | CCO-CYTOSOL | - | - | -
ATP:nucleoside-diphosphate phosphatransferase | dADP: C10H12N5O9P2 + ATP: C10H12N5O13P3 => dATP: C10H12N5O12P3 + ADP: C10H12N5O10P2 | CCO-CYTOSOL | - | - | -
ADPREDUCT-RXN | dADP: C10H12N5O9P2 + an oxidized thioredoxin: + H2O: H2O <=> ADP: C10H12N5O10P2 + a reduced thioredoxin: | CCO-CYTOSOL | - | - | -
5-Phospho-D-ribosylamine:glycine ligase (ADP-forming) | ATP: C10H12N5O13P3 + 5-phospho-beta-D-ribosyl-amine: C5H11NO7P + glycine: C2H5NO2 <=> H+: H + ADP: C10H12N5O10P2 + phosphate: HO4P + 5-phospho-ribosyl-glycineamide: C7H14N2O8P | CCO-CYTOSOL | - | - | -
ATP:AMP phosphotransferase | AMP: C10H12N5O7P + ATP: C10H12N5O13P3 <=> 2 ADP: C10H12N5O10P2 | CCO-CYTOSOL | - | - | -
glycinamide ribonucleotide transformylase | 5-phospho-ribosyl-glycineamide: C7H14N2O8P + formate: CHO2 + ATP: C10H12N5O13P3 => H+: H + phosphate: HO4P + 5'-phosphoribosyl-N-formylglycineamide: C8H13N2O9P + ADP: C10H12N5O10P2 | CCO-CYTOSOL | - | - | -
GDPREDUCT-RXN | GDP: C10H12N5O11P2 + a reduced thioredoxin: => dGDP: C10H12N5O10P2 + an oxidized thioredoxin: + H2O: H2O | CCO-CYTOSOL | - | - | -
ATP:nucleoside-diphosphate phosphatransferase | dGDP: C10H12N5O10P2 + ATP: C10H12N5O13P3 => dGTP: C10H12N5O13P3 + ADP: C10H12N5O10P2 | CCO-CYTOSOL | - | - | -
IMP 1,2-hydrolase (decyclizing) | IMP: C10H11N4O8P + H2O: H2O <=> phosphoribosyl-formamido-carboxamide: C10H13N4O9P | CCO-CYTOSOL | - | - | -
10-Formyltetrahydrofolate:5'-phosphoribosyl-5-amino-4- | 10-formyl-tetrahydrofolate: C20H21N7O7 + aminoimidazole carboxamide ribonucleotide: C9H13N4O8P <=> tetrahydrofolate: C19H21N7O6 + phosphoribosyl-formamido-carboxamide: C10H13N4O9P | CCO-CYTOSOL | - | - | -
5-Phosphoribosylamine:pyrophosphate phosphoribosyltransferase | 5-phospho-alpha-D-ribose 1-diphosphate: C5H8O14P3 + L-glutamine: C5H10N2O3 + H2O: H2O => 5-phospho-beta-D-ribosyl-amine: C5H11NO7P + diphosphate: HO7P2 + L-glutamate: C5H8NO4 | CCO-CYTOSOL | - | - | -
IMP:NAD+ oxidoreductase | H2O: H2O + NAD+: C21H26N7O14P2 + IMP: C10H11N4O8P => H+: H + NADH: C21H27N7O14P2 + XMP: C10H11N4O9P | CCO-CYTOSOL | - | - | -
Xanthosine-5'-phosphate:L-glutamine amido-ligase (AMP-forming) | H2O: H2O + L-glutamine: C5H10N2O3 + XMP: C10H11N4O9P + ATP: C10H12N5O13P3 => 2 H+: H + L-glutamate: C5H8NO4 + GMP: C10H12N5O8P + diphosphate: HO7P2 + AMP: C10H12N5O7P | CCO-CYTOSOL | - | - | -
ADPREDUCT-RXN | a reduced thioredoxin: + a ribonucleoside diphosphate: => an oxidized thioredoxin: + H2O: H2O + a 2'-deoxyribonucleoside 5'-diphosphate: | CCO-CYTOSOL | - | - | -
ATP:nucleoside-diphosphate phosphatransferase | GDP: C10H12N5O11P2 + ATP: C10H12N5O13P3 => GTP: C10H12N5O14P3 + ADP: C10H12N5O10P2 | CCO-CYTOSOL | - | - | -
RXN0-746 | GTP: C10H12N5O14P3 + a reduced flavodoxin: C17H21N4O9P => dGTP: C10H12N5O13P3 + an oxidized flavodoxin: C17H19N4O9P + H2O: H2O | CCO-CYTOSOL | - | - | -
IMP:L-aspartate ligase (GDP-forming) | L-aspartate: C4H6NO4 + IMP: C10H11N4O8P + GTP: C10H12N5O14P3 => 2 H+: H + adenylo-succinate: C14H14N5O11P + phosphate: HO4P + GDP: C10H12N5O11P2 | CCO-CYTOSOL | - | - | -
N6-(1,2-Dicarboxyethyl)AMP AMP-lyase | adenylo-succinate: C14H14N5O11P => fumarate: C4H2O4 + AMP: C10H12N5O7P | CCO-CYTOSOL | - | - | -
RXN0-748 | GDP: C10H12N5O11P2 + a reduced NrdH glutaredoxin-like protein: => dGDP: C10H12N5O10P2 + an oxidized NrdH glutaredoxin-like protein: + H2O: H2O | CCO-CYTOSOL | - | - | -
2-(Formamido)-N1-(5-phosphoribosyl)acetamidine cyclo-ligase | ATP: C10H12N5O13P3 + 5-phosphoribosyl-N-formylglycineamidine: C8H15N3O8P => H+: H + ADP: C10H12N5O10P2 + phosphate: HO4P + 5-amino-1-(5-phospho-D-ribosyl)imidazole: C8H13N3O7P | CCO-CYTOSOL | - | - | -
5-amino-1-(5-phospho-D-ribosyl)imidazole:carbon-dioxide ligase | 5-amino-1-(5-phospho-D-ribosyl)imidazole: C8H13N3O7P + ATP: C10H12N5O13P3 + bicarbonate: CHO3 => 2 H+: H + N5-carboxyaminoimidazole ribonucleotide: C9H11N3O9P + ADP: C10H12N5O10P2 + phosphate: HO4P | CCO-CYTOSOL | - | - | -
5-carboxyamino-1-(5-phospho-D-ribosyl)imidazole carboxymutase | N5-carboxyaminoimidazole ribonucleotide: C9H11N3O9P => 5-amino-1-(5-phospho-D-ribosyl)imidazole-4-carboxylate: C9H11N3O9P | CCO-CYTOSOL | - | - | -
1-(5-Phosphoribosyl)-5-amino-4-carboxyimidazole:L-aspartate ligase | ATP: C10H12N5O13P3 + 5-amino-1-(5-phospho-D-ribosyl)imidazole-4-carboxylate: C9H11N3O9P + L-aspartate: C4H6NO4 => H+: H + ADP: C10H12N5O10P2 + phosphate: HO4P + 5'-phosphoribosyl-4-(N-succinocarboxamide)-5-aminoimidazole: C13H15N4O12P | CCO-CYTOSOL | - | - | -
1-(5'-Phosphoribosyl)-5-amino-4-(N-succinocarboxamide)-imidazole | 5'-phosphoribosyl-4-(N-succinocarboxamide)-5-aminoimidazole: C13H15N4O12P => fumarate: C4H2O4 + aminoimidazole carboxamide ribonucleotide: C9H13N4O8P | CCO-CYTOSOL | - | - | -